12633 (SBRG/Pseudomonas_putida_GEMs): Transport, Outer Membrane
Organism: an organism or community that the file does not name
165 reactions and 36 genes.
The model file names no subsystems; reactions are grouped by the subsystem or pathway that their identifiers have in BiGG, VMH, KEGG or MetaCyc, so a group may be only a fragment of its pathway.

- 1 3 Diaminopropane [extracellular space] <=> 1 3 Diaminopropane [compartment p]. 1 3 Diaminopropane transport via diffusion extracellular to periplasm, no gene assigned.
- 2,5-diketo-D-gluconate [extracellular space] <=> 2,5-diketo-D-gluconate [compartment p]. 2 5 diketo D gluconate transport via diffusion extracellular to periplasm, no gene assigned.
- 2-Dehydro-D-gluconate [extracellular space] <=> 2-Dehydro-D-gluconate [compartment p]. ketogluconate transport via diffusion extracellular to periplasm, no gene assigned.
- 3,4-Dihydroxy-trans-cinnamate [extracellular space] <=> 3,4-Dihydroxy-trans-cinnamate [compartment p]. DHCINM transport via diffusion extracellular to periplasm, no gene assigned.
- 3,4-Dihydroxy-L-phenylalanine [extracellular space] <=> 3,4-Dihydroxy-L-phenylalanine [compartment p]. 3 4 Dihydroxy L phenylalanine transport, no gene assigned.
- 3-Methylbutanoic acid [extracellular space] <=> 3-Methylbutanoic acid [compartment p]. 3 methylbutanoic acid transport via diffusion extracellular to periplasm, no gene assigned.
- 3,4-Dihydroxybenzoate [extracellular space] <=> 3,4-Dihydroxybenzoate [compartment p]. Protocatechuate outher membrane transport, encoded by PP_1382.
- 4-Hydroxybenzoate [extracellular space] <=> 4-Hydroxybenzoate [compartment p]. 4 Hydroxybenzoate transport extracellular, encoded by PP_1383.
- Cis 4 Hydroxy D proline [extracellular space] <=> Cis 4 Hydroxy D proline [compartment p]. cis 4 hydroxy L proline transport extracellular, no gene assigned.
- Trans 4 Hydroxy L proline [extracellular space] <=> Trans 4 Hydroxy L proline [compartment p]. trans 4 hydroxy L proline transport extracellular, no gene assigned.
- 5-Aminopentanoate [extracellular space] <=> 5-Aminopentanoate [compartment p]. D amino valeric acid transport via diffusion extracellular to periplasm, no gene assigned.
- 5-Oxoproline [extracellular space] => 5-Oxoproline [compartment p]. L oxoproline transport via diffusion extracellular, no gene assigned. Closed in the default model.
- 6 acetylthiohexanoic acid [extracellular space] => 6 acetylthiohexanoic acid [compartment p]. 6 acetylthiohexanoic acid transport via diffusion extracellular to periplasm, encoded by PP_1689.
- 6-Hydroxynicotinate [extracellular space] <=> 6-Hydroxynicotinate [compartment p]. Nicotinic acid transport, encoded by PP_3939.
- R Acetoin [extracellular space] <=> R Acetoin [compartment p]. acetoin transpor external, no gene assigned.
- Adenosine [extracellular space] <=> Adenosine [compartment p]. adenosine transport via diffusion extracellular to periplasm, encoded by PP_4291 or PP_4293.
- Adenosylcobalamin [extracellular space] + H+ [compartment p] => Adenosylcobalamin [compartment p] + H+ [cytosol]. Adenosylcobalimin transport via ton system extermal, encoded by PP_0525 and PP_5306 and PP_5307 and PP_5308.
- Silver [extracellular space] <=> Silver [compartment p]. copper Ag transport via diffusion extracellular to periplasm, no gene assigned.
- L alaninylhistidine [extracellular space] <=> L alaninylhistidine [compartment p]. L Alaninylhistidine transport via diffusion extracellular to periplasm, encoded by PP_0883.
- L alaninylleucine [extracellular space] <=> L alaninylleucine [compartment p]. L Alaninylleucine transport via diffusion extracellular to periplasm, encoded by PP_0883.
- L alaninylthreonine [extracellular space] <=> L alaninylthreonine [compartment p]. L Alaninylthreonine transport via diffusion extracellular to periplasm, encoded by PP_0883.
- L alaninyltryptophan [extracellular space] <=> L alaninyltryptophan [compartment p]. L Alaninyltryptophan transport via diffusion extracellular to periplasm, encoded by PP_0883.
- Ampicillin [extracellular space] <=> Ampicillin [compartment p]. Ampicilin transport extracellular, no gene assigned.
- Aerobactin minus Fe3 [compartment p] + H+ [compartment p] => Aerobactin minus Fe3 [extracellular space] + H+ [cytosol]. aerobactin secretion to extracellular, no gene assigned.
- Aerobactin [extracellular space] + H+ [compartment p] => Aerobactin [compartment p] + H+ [cytosol]. aerobactin transport via ton system extracellular, encoded by PP_2193 and PP_5306 and PP_5307 and PP_5308.
- Arsenate [extracellular space] <=> Arsenate [compartment p]. Arsenate transporter extracellular to periplasm, no gene assigned.
- Beta alanylL alanine [extracellular space] <=> Beta alanylL alanine [compartment p]. beta alanyl L alanine transport via diffusion extracellular to periplasm, encoded by PP_0883.
- Beta alanyl beta alanine [extracellular space] <=> Beta alanyl beta alanine [compartment p]. beta alanyl beta alanine transport via diffusion extracellular to periplasm, encoded by PP_0883.
- Beta alanylL glycine [extracellular space] <=> Beta alanylL glycine [compartment p]. beta alanyl L glycine transport via diffusion extracellular to periplasm, encoded by PP_0883.
- Beta alanylL leucine [extracellular space] <=> Beta alanylL leucine [compartment p]. L Histidinylglycine transport via diffusion extracellular to periplasm, encoded by PP_0883.
- Biliverdin cytosol [extracellular space] <=> Biliverdin cytosol [compartment p]. biliverdin transport via diffusion extracellular to periplasm, no gene assigned.
- Beta Alaninamide [extracellular space] => Beta Alaninamide [compartment p]. beta Alaninamide transport via diffusion extracellular to periplasm, encoded by PP_0883. Closed in the default model.
- R R 2 3 Butanediol [extracellular space] <=> R R 2 3 Butanediol [compartment p]. butanediol transporter external, no gene assigned.
- Benzoate [extracellular space] <=> Benzoate [compartment p]. Benzoate transport via diffusion extracellular to periplasm, encoded by PP_3168.
- L-Carnosine [extracellular space] <=> L-Carnosine [compartment p]. L Carnosine transport via diffusion extracellular to periplasm, encoded by PP_0883.
- Catechol [extracellular space] <=> Catechol [compartment p]. catechol transport via diffusion extracellular to periplasm, no gene assigned.
- Cobinamide [extracellular space] + H+ [compartment p] => Cobinamide [compartment p] + H+ [cytosol]. Cobinamide transport via ton system extermal, encoded by PP_0525 and PP_5306 and PP_5307 and PP_5308.
- Cob(I)alamin [extracellular space] + H+ [compartment p] => Cob(I)alamin [compartment p] + H+ [cytosol]. Cob 1 alamin transport via ton system extermal, encoded by PP_0525 and PP_5306 and PP_5307 and PP_5308.
- Cellulose (n=4 repeating units) [compartment p] => Cellulose (n=4 repeating units) [extracellular space]. Cellulose export system, no gene assigned.
- Chorismate [extracellular space] <=> Chorismate [compartment p]. Chorismate transport via diffusion extracellular to periplasm, no gene assigned.
- Trans-Cinnamate [extracellular space] <=> Trans-Cinnamate [compartment p]. Cinnamic acid transport diffusion extra organism, no gene assigned.
- Chloramphenicol [compartment p] + H+ [compartment p] => Chloramphenicol [extracellular space] + H+ [cytosol]. Chloramphenicol transport via TolC system, encoded by (PP_1386 and PP_1385 and PP_1384) or (PP_0958 and PP_0959 and PP_0960).
- Coniferol [extracellular space] <=> Coniferol [compartment p]. conyferyl alcohol transport via diffusion extracellular to periplasm, no gene assigned.
- Creatine cytosol [extracellular space] <=> Creatine cytosol [compartment p]. Creatine transport via diffusion extracellular to periplasm, no gene assigned.
- Chromite [extracellular space] <=> Chromite [compartment p]. cromite transport via diffusion extracellular to periplasm, no gene assigned.
- Chromate [extracellular space] <=> Chromate [compartment p]. cromate transport via diffusion extracellular to periplasm, no gene assigned.
- Creatinine [extracellular space] <=> Creatinine [compartment p]. Creatinine transport via diffusion extracellular to periplasm, no gene assigned.
- Copper [extracellular space] + H+ [compartment p] => Copper [compartment p] + H+ [cytosol]. cupper transport via ton system extracellular, encoded by PP_4838 and PP_5306 and PP_5307 and PP_5308.
- D-Arginine [extracellular space] <=> D-Arginine [compartment p]. D arginine transport via diffusion extracellular to periplasm, no gene assigned.
- D Asparagine [extracellular space] <=> D Asparagine [compartment p]. D asparagine transport via diffusion extracellular to periplasm, no gene assigned.
- Dodecanoate (n-C12:0) [extracellular space] => Dodecanoate (n-C12:0) [compartment p]. Fatty acid dodecanoate transport via facilitated irreversible diffusion extracellular to periplasm, encoded by PP_1689.
- 1 4 Diguanidinobutane [extracellular space] <=> 1 4 Diguanidinobutane [compartment p]. 1 4 Diguanidinobutane transport via diffusion extracellular to periplasm, no gene assigned.
- D Leucine [extracellular space] <=> D Leucine [compartment p]. D leucine transport via diffusion extracellular to periplasm, no gene assigned.
- D-Lysine [extracellular space] <=> D-Lysine [compartment p]. D lysine transport via diffusion extracellular to periplasm, encoded by PP_1206.
- N,N-Dimethylglycine [extracellular space] <=> N,N-Dimethylglycine [compartment p]. Dimethylglycine transport via diffusion extracellular to periplasm, no gene assigned.
- Dimethyl sulfone [extracellular space] <=> Dimethyl sulfone [compartment p]. dimethyl sulfone transport via diffusion extracellular to periplasm, encoded by PP_0234.
- D-Ornithine [extracellular space] <=> D-Ornithine [compartment p]. D ornithine transport via diffusion extracellular to periplasm, no gene assigned.
- D-phenylalanine [extracellular space] <=> D-phenylalanine [compartment p]. D phenylalanine transport via diffusion extracellular to periplasm, no gene assigned.
- D-Proline [extracellular space] <=> D-Proline [compartment p]. D proline transport via diffusion extracellular to periplasm, no gene assigned.
- D Tyrosine [extracellular space] <=> D Tyrosine [compartment p]. D tyrosine transport via diffusion extracellular to periplasm, no gene assigned.
- D Valine [extracellular space] <=> D Valine [compartment p]. D valine transport via diffusion extracellular to periplasm, no gene assigned.
- L Ectoine [extracellular space] <=> L Ectoine [compartment p]. L ectoine transport via diffusion extracellular to periplasm, no gene assigned.
- Fe(III)dicitrate [extracellular space] + H+ [compartment p] => Fe(III)dicitrate [compartment p] + H+ [cytosol]. ferric dicitrate transport via ton system extracellular, encoded by (PP_4613 and PP_5306 and PP_5307 and PP_5308) or (PP_0867 and PP_5306 and PP_5307 and PP_5308).
- Ferrichrome [extracellular space] + H+ [compartment p] => Ferrichrome [compartment p] + H+ [cytosol]. ferrichrome transport via ton system extracellular, encoded by (PP_0350 and PP_5306 and PP_5307 and PP_5308) or (PP_4755 and PP_5306 and PP_5307 and PP_5308).
- Fe-enterobactin [extracellular space] + H+ [compartment p] => Fe-enterobactin [compartment p] + H+ [cytosol]. Fe enterobactin transport via ton system extracellular, encoded by PP_2242 and PP_5306 and PP_5307 and PP_5308.
- Generic ferrioxamine-Fe-III [extracellular space] + H+ [compartment p] => Generic ferrioxamine-Fe-III [compartment p] + H+ [cytosol]. ferroxamine transport via ton system extracellular, encoded by PP_0160 and PP_5306 and PP_5307 and PP_5308.
- Ferulate [extracellular space] <=> Ferulate [compartment p]. ferulate transport via diffusion extracellular to periplasm, no gene assigned.
- Glutarate [extracellular space] <=> Glutarate [compartment p]. glutarate transport via diffusion extracellular to periplasm, no gene assigned.
- Glycol [extracellular space] <=> Glycol [compartment p]. Glycol transport difusion, no gene assigned.
- L glycinylglutamine [extracellular space] <=> L glycinylglutamine [compartment p]. L Glycinylglutamine transport via diffusion extracellular to periplasm, encoded by PP_0883.
- L glycinylglutamate [extracellular space] <=> L glycinylglutamate [compartment p]. L Histidinylglycine transport via diffusion extracellular to periplasm, encoded by PP_0883.
- Glycylglycine [extracellular space] <=> Glycylglycine [compartment p]. L Glycinylglycine transport via diffusion extracellular to periplasm, encoded by PP_0883.
- L Glycinylmethionine [extracellular space] <=> L Glycinylmethionine [compartment p]. L Glycinylmethionine transport via diffusion extracellular to periplasm, encoded by PP_0883.
- Glycylphenylalanine [extracellular space] <=> Glycylphenylalanine [compartment p]. L GlyPhe transport via diffusion extracellular to periplasm, encoded by PP_0883.
- L glycinylserine [extracellular space] <=> L glycinylserine [compartment p]. L Glycinylserine transport via diffusion extracellular to periplasm, encoded by PP_0883.
- Guanine [extracellular space] <=> Guanine [compartment p]. Guanine transport via diffusion extracellular to periplasm, encoded by PP_4291 or PP_4293.
- Guanidinoacetate [extracellular space] <=> Guanidinoacetate [compartment p]. Guanidinoacetate transport via diffusion extracellular to periplasm, no gene assigned.
- Delta Guanidinovaleric acid [extracellular space] <=> Delta Guanidinovaleric acid [compartment p]. Guanidinovaleric acid transport via diffusion extracellular to periplasm, no gene assigned.
- 3 Hydroxy 4 acetylthiobutanoic acid [compartment p] <=> 3 Hydroxy 4 acetylthiobutanoic acid [extracellular space]. S 3 Hydroxyacetylthio acid transport diffusion C40 extracellularperiplasm, no gene assigned.
- L-Homocysteine [extracellular space] <=> L-Homocysteine [compartment p]. Homocysteine transport extracellular, no gene assigned.
- Hexadecanoate (n-C16:0) [extracellular space] => Hexadecanoate (n-C16:0) [compartment p]. Hexadecanoate transport via facilitated irreversible diffusion extracellular to periplasm, encoded by PP_1689.
- Hexadecenoate (n-C16:1) [extracellular space] => Hexadecenoate (n-C16:1) [compartment p]. Hexadecenoate transport via facilitated irreversible diffusion extracellular to periplasm, encoded by PP_1689.
- Homogentisate [extracellular space] <=> Homogentisate [compartment p]. Homogentisate transport via diffusion extracellular to periplasm, no gene assigned.
- L histidinylglycine [extracellular space] <=> L histidinylglycine [compartment p]. L Histidinylglycine transport via diffusion extracellular to periplasm, encoded by PP_0883.
- L histidinylhistidine [extracellular space] <=> L histidinylhistidine [compartment p]. L Histidinylhistidine transport via diffusion extracellular to periplasm, encoded by PP_0883.
- Heptanoate [extracellular space] => Heptanoate [compartment p]. heptanoate transport via diffusion extracellular to periplasm, encoded by PP_1689.
- Indole 3 acetate [compartment p] <=> Indole 3 acetate [extracellular space]. indole 3 acetate transport exterior, no gene assigned.
- Inosine [extracellular space] <=> Inosine [compartment p]. inosine transport via diffusion extracellular to periplasm, encoded by PP_4291 or PP_4293.
- Leucylleucine [extracellular space] <=> Leucylleucine [compartment p]. leucylleucine transport via diffusion extracellular to periplasm, encoded by PP_0883.
- Linoleic acid (all cis C18:2) n-6 [extracellular space] => Linoleic acid (all cis C18:2) n-6 [compartment p]. Linoleic acid n C182 transport periplasm, encoded by PP_1689.
- 5-Methylcytosine [extracellular space] <=> 5-Methylcytosine [compartment p]. cytosine transport in via diffusion, no gene assigned.
- M-Xylene [extracellular space] <=> M-Xylene [compartment p]. m xylene outer membrane porin transport, no gene assigned.
- N-Carbamoylputrescine [extracellular space] <=> N-Carbamoylputrescine [compartment p]. Carbamoylputrescine transport via diffusion extracellular to periplasm, no gene assigned.
- Nonanoate [extracellular space] => Nonanoate [compartment p]. nonanoate transport via diffusion extracellular to periplasm, encoded by PP_1689.
- 2-Oxoarginine [extracellular space] <=> 2-Oxoarginine [compartment p]. oxo arginine transport via diffusion extracellular to periplasm, no gene assigned.
- Octadecanoate (n-C18:0) [extracellular space] => Octadecanoate (n-C18:0) [compartment p]. Octadecanoate transport via facilitated irreversible diffusion extracellular to periplasm, encoded by PP_1689.
- Octadecenoate (n-C18:1) [extracellular space] => Octadecenoate (n-C18:1) [compartment p]. Octadecenoate n C181 transport via facilitated irreversible diffusion extracellular to periplasm, encoded by PP_1689.
- Oxalate [extracellular space] <=> Oxalate [compartment p]. OxalateFormate antiporter extracellular to periplasm, no gene assigned.
- O methyltoluene [extracellular space] <=> O methyltoluene [compartment p]. o xylene outer membrane porin transport, no gene assigned.
- Pb2 [extracellular space] <=> Pb2 [compartment p]. Lead Pb2 transport via diffusion extracellular to periplasm, no gene assigned.
- Phenylethyl alcohol [extracellular space] <=> Phenylethyl alcohol [compartment p]. Phenylethanol transport difusion, no gene assigned.
- Pentanesulfonate [extracellular space] <=> Pentanesulfonate [compartment p]. pentasulfonate transport via diffusion extracellular to periplasm, encoded by PP_0234.
- 10 Phenyldecanoic acid [extracellular space] => 10 Phenyldecanoic acid [compartment p]. 1 Phenyldecanoic acid transport via diffusion extracellular to periplasm, encoded by PP_1689.
- 7 Phenylheptanoic acid [extracellular space] => 7 Phenylheptanoic acid [compartment p]. 7 Phenylheptanoic acid transport via diffusion extracellular to periplasm, encoded by PP_1689.
- 6 Phenylhexanoic acid [extracellular space] => 6 Phenylhexanoic acid [compartment p]. 6 Phenylhexanoic transport via diffusion extracellular to periplasm, encoded by PP_1689.
- 9 Phenylnonanoic acid [extracellular space] => 9 Phenylnonanoic acid [compartment p]. 9 Phenylnonanoic acid transport via diffusion extracellular to periplasm, encoded by PP_1689.
- 8 Phenyloctanoic acid [extracellular space] => 8 Phenyloctanoic acid [compartment p]. 8 Phenyloctanoic acid transport via diffusion extracellular to periplasm, encoded by PP_1689.
- 5 phenylvaleric acid [extracellular space] => 5 phenylvaleric acid [compartment p]. 5 Phenylvaleric acid transport via diffusion extracellular to periplasm, encoded by PP_1689.
- Phenylpyruvate [extracellular space] <=> Phenylpyruvate [compartment p]. Phenyl pyruvate transport ex pp, no gene assigned.
- Pentanoate [extracellular space] <=> Pentanoate [compartment p]. pentanoate transport via diffusion extracellular to periplasm, no gene assigned.
- Petroselaidic acid [extracellular space] => Petroselaidic acid [compartment p]. 6E Octadec 6 enoic acid transport via facilitated irreversible diffusion extracellular to periplasm, encoded by PP_1689.
- P-methyltoluene [extracellular space] <=> P-methyltoluene [compartment p]. p xylene outer membrane porin transport, no gene assigned.
- 3 hydroxydecanoic acid [compartment p] <=> 3 hydroxydecanoic acid [extracellular space]. R 3 Hydroxy acid transport diffusion C100 extracellular to periplasm, no gene assigned.
- 3 Hydroxy 4Z decenic acid [compartment p] <=> 3 Hydroxy 4Z decenic acid [extracellular space]. R 3 Hydroxy acid transport diffusion C101 extracellular to periplasm, no gene assigned.
- 3 Hydroxydodecanoic acid [compartment p] <=> 3 Hydroxydodecanoic acid [extracellular space]. R 3 Hydroxy acid transport diffusion C120 extracellular to periplasm, no gene assigned.
- 3 Hydroxydodecanoic 6 en acid [compartment p] <=> 3 Hydroxydodecanoic 6 en acid [extracellular space]. R 3 Hydroxy acid transport diffusion C121d6 extracellular to periplasm, no gene assigned.
- 3 Hydroxydodecanoic 5 en acid [compartment p] <=> 3 Hydroxydodecanoic 5 en acid [extracellular space]. R 3 Hydroxy acid transport diffusion C121 extracellularperiplasm, no gene assigned.
- 3 Hydroxytetradecanoic acid [compartment p] <=> 3 Hydroxytetradecanoic acid [extracellular space]. R 3 Hydroxy acid transport diffusion C140 extracellularperiplasm, no gene assigned.
- 3 hydroxy 5Z tetradecenic acid [compartment p] <=> 3 hydroxy 5Z tetradecenic acid [extracellular space]. R 3 Hydroxy acid transport diffusion C141d5 extracellularperiplasm, no gene assigned.
- 3 hydroxy cis myristol 7 en [compartment p] <=> 3 hydroxy cis myristol 7 en [extracellular space]. R 3 Hydroxy acid transport diffusion C141 extracellularperiplasm, no gene assigned.
- 3 hydroxy 5Z 8Z tetradecedienic acid [compartment p] <=> 3 hydroxy 5Z 8Z tetradecedienic acid [extracellular space]. R 3 Hydroxy acid transport diffusion C142 extracellularperiplasm, no gene assigned.
- 3 Hydroxyhexadecanoic acid [compartment p] <=> 3 Hydroxyhexadecanoic acid [extracellular space]. R 3 Hydroxy acid transport diffusion C160 extracellularperiplasm, no gene assigned.
- (R)-3-Hydroxybutanoate [compartment p] <=> (R)-3-Hydroxybutanoate [extracellular space]. R 3 Hydroxy acid transport diffusion C40 extracellular to periplasm, no gene assigned.
- 3 Hydroxypentanoic acid [compartment p] <=> 3 Hydroxypentanoic acid [extracellular space]. R 3 Hydroxy acid transport diffusion C50 extracellular to periplasm, no gene assigned.
- 3 hydroxyhexanoic acid [compartment p] <=> 3 hydroxyhexanoic acid [extracellular space]. R 3 Hydroxy acid transport diffusion C60 extracellular to periplasm, no gene assigned.
- 3 hydroxyheptanoic acid [compartment p] <=> 3 hydroxyheptanoic acid [extracellular space]. R 3 Hydroxy acid transport diffusion C70 extracellular to periplasm, no gene assigned.
- 3 hydroxyoctanoic acid [compartment p] <=> 3 hydroxyoctanoic acid [extracellular space]. R 3 Hydroxy acid transport diffusion C80 extracellular to periplasm, no gene assigned.
- 3 hydroxynonanoic acid [compartment p] <=> 3 hydroxynonanoic acid [extracellular space]. R 3 Hydroxy acid transport diffusion C90 extracellular to periplasm, no gene assigned.
- 3 Hydroxy 10 phenyldecanoic acid [compartment p] <=> 3 Hydroxy 10 phenyldecanoic acid [extracellular space]. R 3 Hydroxyphenyl acid transport diffusion C100 extracellularperiplasm, no gene assigned.
- 3 Hydroxyphenylbutanoic acid [compartment p] <=> 3 Hydroxyphenylbutanoic acid [extracellular space]. R 3 Hydroxyphenyl acid transport diffusion C40 extracellularperiplasm, no gene assigned.
- 3 Hydroxy 5 phenylpentanoic acic [compartment p] <=> 3 Hydroxy 5 phenylpentanoic acic [extracellular space]. R 3 Hydroxyphenyl acid transport diffusion C50 extracellularperiplasm, no gene assigned.
- 3 Hydroxy 6 phenylhexanoic acid [compartment p] <=> 3 Hydroxy 6 phenylhexanoic acid [extracellular space]. R 3 Hydroxyphenyl acid transport diffusion C60 extracellularperiplasm, no gene assigned.
- 3 Hydroxy 7 phenylheptanoic acid [compartment p] <=> 3 Hydroxy 7 phenylheptanoic acid [extracellular space]. R 3 Hydroxyphenyl acid transport diffusion C70 extracellularperiplasm, no gene assigned.
- 3 Hydroxy 8 phenyloctanoic acid [compartment p] <=> 3 Hydroxy 8 phenyloctanoic acid [extracellular space]. R 3 Hydroxyphenyl acid transport diffusion C80 extracellularperiplasm, no gene assigned.
- 3 Hydroxy 9 phenylnonanoic acid [compartment p] <=> 3 Hydroxy 9 phenylnonanoic acid [extracellular space]. R 3 Hydroxyphenyl acid transport diffusion C90 extracellularperiplasm, no gene assigned.
- 3 Hydroxy 4 acetylthiobutanoic acid [compartment p] <=> 3 Hydroxy 4 acetylthiobutanoic acid [extracellular space]. R 3 Hydroxyacetylthio acid transport diffusion C40 extracellularperiplasm, no gene assigned.
- 3 Hydroxy 6acetylthiohexanoic acid [compartment p] <=> 3 Hydroxy 6acetylthiohexanoic acid [extracellular space]. R 3 Hydroxyacetylthio acid transport diffusion C60 extracellularperiplasm, no gene assigned.
- Antimonite [extracellular space] <=> Antimonite [compartment p]. antimonite transport via diffusion extracellular to periplasm, no gene assigned.
- H+ [compartment p] + Siroheme [extracellular space] => H+ [cytosol] + Siroheme [compartment p]. Siroheme ton dependend transport system extracellular to periplasm, encoded by PP_1006 and PP_5306 and PP_5307 and PP_5308.
- Trans 4 Hydroxycinnamate [extracellular space] <=> Trans 4 Hydroxycinnamate [compartment p]. T4HCINNM transport via diffusion extracellular to periplasm, no gene assigned.
- 2 4 6 Trinitrotoluene [extracellular space] => 2 4 6 Trinitrotoluene [compartment p]. Trinitrotoluene transport via diffusion extracellular to periplasm irreversible, no gene assigned.
- Toluene [extracellular space] <=> Toluene [compartment p]. toluene outer membrane porin transport, encoded by pWW0_127.
- Tetradecanoate (n-C14:0) [extracellular space] => Tetradecanoate (n-C14:0) [compartment p]. Tetradecanoate transport via facilitated irreversible diffusion extracellular to periplasm, encoded by PP_1689.
- Tetradecenoate (n-C14:1) [extracellular space] => Tetradecenoate (n-C14:1) [compartment p]. Tetradecenoate transport via facilitated irreversible diffusion extracellular to periplasm, encoded by PP_1689.
- H+ [compartment p] + Tetracycline [compartment p] => H+ [cytosol] + Tetracycline [extracellular space]. Tetracycline transport via TolC system, encoded by (PP_1386 and PP_1385 and PP_1384) or (PP_0958 and PP_0959 and PP_0960).
- Uridine [extracellular space] => Uridine [compartment p]. uridine transport via diffusion extracellular to periplasm, encoded by PP_4291 or PP_4293. Closed in the default model.
- Vaccenic acid [extracellular space] => Vaccenic acid [compartment p]. vacenic acid transport via extracellular to periplasm, encoded by PP_1689.
- Vanillin [extracellular space] <=> Vanillin [compartment p]. Vanillin transport via diffusion extracellular to periplasm, encoded by PP_3739.
- Vanillate [extracellular space] <=> Vanillate [compartment p]. Vanillate transport via diffusion extracellular to periplasm, encoded by PP_3739 or PP_1383.
- 4 Hydroxypentanoate [extracellular space] <=> 4 Hydroxypentanoate [compartment p]. 4_Hydroxypentanoate transport via diffusion, no gene assigned.
- 4 Oxopentanoate [extracellular space] <=> 4 Oxopentanoate [compartment p]. 4_Oxopentanoate transport via diffusion, no gene assigned.
- N Acetylmethionine sulfoximine [extracellular space] <=> N Acetylmethionine sulfoximine [compartment p]. N_Acetylmethionine_sulfoximine transport periplasm, no gene assigned.
- N Acetylphosphinothricin [extracellular space] <=> N Acetylphosphinothricin [compartment p]. N_Acetylphosphinothricin transport periplasm, no gene assigned.
- 2 Decanone [extracellular space] <=> 2 Decanone [compartment p]. D2ONE transport via diffusion extracellular to periplasm, no gene assigned.
- 3 Decanone [extracellular space] <=> 3 Decanone [compartment p]. D3ONE transport via diffusion extracellular to periplasm, no gene assigned.
- 4 Decanone [extracellular space] <=> 4 Decanone [compartment p]. D4ONE transport via diffusion extracellular to periplasm, no gene assigned.
- Methionine sulfoximine [extracellular space] <=> Methionine sulfoximine [compartment p]. Methionine_sulfoximine transport periplasm, no gene assigned.
- 2 Nonanone [extracellular space] <=> 2 Nonanone [compartment p]. N2ONE transport via diffusion extracellular to periplasm, no gene assigned.
- L Phosphinothricin [extracellular space] <=> L Phosphinothricin [compartment p]. L_Phosphinothricin transport periplasm, no gene assigned.
- 2 Undecanone [extracellular space] <=> 2 Undecanone [compartment p]. UND2ONE transport via diffusion extracellular to periplasm, no gene assigned.
- N-Acetylneuraminate [extracellular space] => N-Acetylneuraminate [compartment p]. N-acetylneuraminate transport via diffusion (extracellular to periplasm), encoded by nanC or ompF or ompC. Closed in the default model.
- 1-O-methyl-Beta-D-glucuronate [extracellular space] => 1-O-methyl-Beta-D-glucuronate [compartment p]. 1-O-methyl-Beta-D-glucuronate via diffusion (extracellular), encoded by ompN or phoE or ompC or ompF. Closed in the default model.
- 4-Hydroxyphenylacetate [extracellular space] => 4-Hydroxyphenylacetate [compartment p]. 4-hydroxyphenylacetate transport via diffusion (extracellular to periplasm), no gene assigned.
- Protoheme [compartment p] => Protoheme [extracellular space]. protoheme transport irreversible out via diffusion periplasm to extracellular, no gene assigned.
- H+ [compartment p] + Protoheme [extracellular space] => H+ [cytosol] + Protoheme [compartment p]. Heme ton dependend transport system extracellular to periplasm, encoded by PP_1006 and PP_5306 and PP_5307 and PP_5308.